Xylene degradation in Treponema azotonutricium (strain ATCC BAA-888 / DSM 13862 / ZAS-9)
Subsystem of Path2Models BMID000000140411, a genome-scale metabolic model of Treponema azotonutricium (strain ATCC BAA-888 / DSM 13862 / ZAS-9). It holds 5 reactions and 3 genes.
The model assigns no subsystems; reactions are grouped by the KEGG pathway of their KEGG reaction, so a group may be only a fragment of its pathway. Arrows are two-way because the pipeline did not curate directions.

reaction | equation | compartment | EC | gene rule | PMID
MNXR353_i: acetaldehyde:NAD+ oxidoreductase (CoA-acetylating) | H(+) + NADH(2-) + acetyl-CoA(4-) <=> CoA + acetaldehyde + NAD(+) | intracellular | 1.2.1.10 | TREAZ_2006 or MetaCyc_GHPL_334_MONOMER | -
MNXR169_i: R05347 | H(+) + NADH(2-) + m-tolualdehyde <=> 3-methylbenzyl alcohol + NAD(+) | intracellular | 1.1.1.90 | MetaCyc_GHPL_1230_MONOMER | -
MNXR242_i: 4-Methylbenzyl alcohol:NAD+ oxidoreductase | H(+) + NADH(2-) + p-tolualdehyde <=> 4-methylbenzyl alcohol + NAD(+) | intracellular | 1.1.1.90 | MetaCyc_GHPL_1230_MONOMER | -
MNXR55808_i: R05297 | 2-Hydroxy-cis-hex-2,4-dienoate + H2O <=> 4-hydroxy-2-oxohexanoate | intracellular | 4.2.1.132, 4.2.1.80 | - | -
MNXR2998_i: R05298 | pyruvate + propanal <=> 4-hydroxy-2-oxohexanoate | intracellular | 4.1.3.-, 4.1.3.39 | - | -